Cardiolipin Biosynthesis CL(18:1(11Z)/18:1(9Z)/20:4(5Z,8Z,11Z,14Z)/18:0) (SMP0094104, PW095125)

Organism: Rattus norvegicus
Category: Metabolic

Summary:
Cardiolipin (CL) is an important component of the inner mitochondrial membrane where it constitutes about 20% of the total lipid composition. It is essential for the optimal function of numerous enzymes that are involved in mitochondrial energy metabolism (Wikipedia). Cardiolipin biosynthesis occurs mainly in the mitochondria, but there also exists an alternative synthesis route for CDP-diacylglycerol that takes place in the endoplasmic reticulum. This second route may supplement this pathway. All membrane-localized enzymes are coloured dark green in the image. First, dihydroxyacetone phosphate (or glycerone phosphate) from glycolysis is used by the cytosolic enzyme glycerol-3-phosphate dehydrogenase [NAD(+)] to synthesize sn-glycerol 3-phosphate. Second, the mitochondrial outer membrane enzyme glycerol-3-phosphate acyltransferase esterifies an acyl-group to the sn-1 position of sn-glycerol 3-phosphate to form 1-acyl-sn-glycerol 3-phosphate (lysophosphatidic acid or LPA). Third, the enzyme 1-acyl-sn-glycerol-3-phosphate acyltransferase converts LPA into phosphatidic acid (PA or 1,2-diacyl-sn-glycerol 3-phosphate) by esterifying an acyl-group to the sn-2 position of the glycerol backbone. PA is then transferred to the inner mitochondrial membrane to continue cardiolipin synthesis. Fourth, magnesium-dependent phosphatidate cytidylyltransferase catalyzes the conversion of PA into CDP-diacylglycerol. Fifth, CDP-diacylglycerol--glycerol-3-phosphate 3-phosphatidyltransferase synthesizes phosphatidylglycerophosphate (PGP). Sixth, phosphatidylglycerophosphatase and protein-tyrosine phosphatase dephosphorylates PGP to form phosphatidylglycerol (PG). Last, cardiolipin synthase catalyzes the synthesis of cardiolipin by transferring a phosphatidyl group from a second CDP-diacylglycerol to PG. It requires a divalent metal cation cofactor.

Proteins:
Phosphatidate cytidylyltransferase (Cds2, G3V8W2); Phosphatidylglycerophosphatase and protein-tyrosine phosphatase 1 (Ptpmt1, G3V7B6); CDP-diacylglycerol--glycerol-3-phosphate 3-phosphatidyltransferase (Pgs1, D4A5W8); Cardiolipin synthase (CMP-forming) (Crls1, Q5U2V5); Glycerol-3-phosphate dehydrogenase [NAD(+)] (Gpd1l, D3ZAP9); Glycerol-3-phosphate acyltransferase 2, mitochondrial (Gpat2, D3ZI76); 1-acylglycerol-3-phosphate O-acyltransferase 1

Metabolites:
CDP-DG(18:1(11Z)/18:1(9Z)); CDP-DG(20:4(5Z,8Z,11Z,14Z)/18:0); CL(18:1(11Z)/18:1(9Z)/20:4(5Z,8Z,11Z,14Z)/18:0); Coenzyme A; Cytidine monophosphate; Cytidine triphosphate; Dihydroxyacetone phosphate; Glycerol 3-phosphate; Hydrogen Ion; LPA(18:1(11Z)/0:0); NAD; NADH; Oleoyl-CoA; PA(18:1(11Z)/18:1(9Z)); PG(18:1(11Z)/18:1(9Z)); PGP(18:1(11Z)/18:1(9Z)); Phosphate; Pyrophosphate; Water; cis-Vaccenoyl-CoA

Steps:
1. NADH + Dihydroxyacetone phosphate + Hydrogen Ion => NAD + Glycerol 3-phosphate; catalyst: Glycerol-3-phosphate dehydrogenase [NAD(+)], cytoplasmic (Gpd1l)
2. Glycerol 3-phosphate + cis-Vaccenoyl-CoA => Coenzyme A + LPA(18:1(11Z)/0:0); catalyst: Glycerol-3-phosphate acyltransferase 2, mitochondrial (Gpat2)
3. Oleoyl-CoA + LPA(18:1(11Z)/0:0) => Coenzyme A + PA(18:1(11Z)/18:1(9Z)); catalyst: 1-acylglycerol-3-phosphate O-acyltransferase 1
4. Transport: PA(18:1(11Z)/18:1(9Z)) [Mitochondrial Outer Membrane] => PA(18:1(11Z)/18:1(9Z)) [Mitochondrial Inner Membrane]
5. Cytidine triphosphate + PA(18:1(11Z)/18:1(9Z)) => CDP-DG(18:1(11Z)/18:1(9Z)) + Pyrophosphate; catalyst: Phosphatidate cytidylyltransferase (Cds2); EC 2.7.7.41
6. CDP-DG(18:1(11Z)/18:1(9Z)) + Glycerol 3-phosphate => Cytidine monophosphate + PGP(18:1(11Z)/18:1(9Z)); catalyst: CDP-diacylglycerol--glycerol-3-phosphate 3-phosphatidyltransferase (Pgs1); EC 2.7.8.5
7. PGP(18:1(11Z)/18:1(9Z)) + Water => PG(18:1(11Z)/18:1(9Z)) + Phosphate; catalyst: Phosphatidylglycerophosphatase and protein-tyrosine phosphatase 1 (Ptpmt1)
8. CDP-DG(20:4(5Z,8Z,11Z,14Z)/18:0) + PG(18:1(11Z)/18:1(9Z)) => Cytidine monophosphate + CL(18:1(11Z)/18:1(9Z)/20:4(5Z,8Z,11Z,14Z)/18:0); catalyst: Cardiolipin synthase (CMP-forming) (Crls1)

Linked pathways:
Glycolysis via Dihydroxyacetone phosphate